# Biotin metabolism - Streptococcus agalactiae CNCTC 10/84
KEGG pathway sagn00780
Organism: Streptococcus agalactiae CNCTC 10/84 (Prokaryotes > Bacteria > Bacilli > Streptococcus)
The steps and any description are KEGG's general ones. This genome's genes are matched to them by orthology.
Class: Metabolism > Metabolism of cofactors and vitamins

Pimeloyl-ACP biosynthesis, BioC-BioH pathway, malonyl-ACP => pimeloyl-ACP (module M00572, partly present)
(1) Malonyl-[acyl-carrier protein] => Malonyl-[acp] methyl ester. Reaction R09543. No gene is listed for this step.
(2) Malonyl-[acp] methyl ester => 3-Ketoglutaryl-[acp] methyl ester. Malonyl-[acp] methyl ester + Malonyl-[acyl-carrier protein] <=> 3-Ketoglutaryl-[acp] methyl ester + CO2 + Acyl-carrier protein (R10115, EC 2.3.1.179). Catalysed by 3-oxoacyl-[acyl-carrier-protein] synthase II: fabF (W903_0407).
(3) 3-Ketoglutaryl-[acp] methyl ester => 3-Hydroxyglutaryl-[acp] methyl ester. 3-Ketoglutaryl-[acp] methyl ester + NADPH + H+ <=> 3-Hydroxyglutaryl-[acp] methyl ester + NADP+ (R10116, EC 1.1.1.100). Catalysed by 3-oxoacyl-[acyl-carrier protein] reductase: fabG (W903_0406), W903_1548.
(4) 3-Hydroxyglutaryl-[acp] methyl ester => Enoylglutaryl-[acp] methyl ester. 3-Hydroxyglutaryl-[acp] methyl ester <=> Enoylglutaryl-[acp] methyl ester + H2O (R10117, EC 4.2.1.59). Catalysed by 3-hydroxyacyl-[acyl-carrier-protein] dehydratase: fabZ (W903_0409), W903_0758.
(5) Enoylglutaryl-[acp] methyl ester => Glutaryl-[acp] methyl ester. Reaction R10118. No gene is listed for this step.
(6) Glutaryl-[acp] methyl ester => 3-Ketopimeloyl-[acp] methyl ester. Glutaryl-[acp] methyl ester + Malonyl-[acyl-carrier protein] <=> 3-Ketopimeloyl-[acp] methyl ester + CO2 + Acyl-carrier protein (R10119, EC 2.3.1.179). Catalysed by 3-oxoacyl-[acyl-carrier-protein] synthase II: fabF.
(7) 3-Ketopimeloyl-[acp] methyl ester => 3-Hydroxypimeloyl-[acp] methyl ester. 3-Ketopimeloyl-[acp] methyl ester + NADPH + H+ <=> 3-Hydroxypimeloyl-[acp] methyl ester + NADP+ (R10120, EC 1.1.1.100). Catalysed by 3-oxoacyl-[acyl-carrier protein] reductase: fabG, W903_1548.
(8) 3-Hydroxypimeloyl-[acp] methyl ester => Enoylpimeloyl-[acp] methyl ester. 3-Hydroxypimeloyl-[acp] methyl ester <=> Enoylpimeloyl-[acp] methyl ester + H2O (R10121, EC 4.2.1.59). Catalysed by 3-hydroxyacyl-[acyl-carrier-protein] dehydratase: fabZ, W903_0758.
(9) Enoylpimeloyl-[acp] methyl ester => Pimeloyl-[acyl-carrier protein] methyl ester. Reaction R10122. No gene is listed for this step.
(10) Pimeloyl-[acyl-carrier protein] methyl ester => Pimeloyl-[acyl-carrier protein]. Reaction R09725. No gene is listed for this step.

Further reactions
Dethiobiotin => Biotin. Dethiobiotin + Sulfur donor + 2 S-Adenosyl-L-methionine + 2 e- + 2 H+ <=> Biotin + 2 L-Methionine + 2 5'-Deoxyadenosine (R01078, EC 2.8.1.6). Catalysed by biotin synthase: bioB (W903_0587).
Biotin => Biotinyl-5'-AMP. ATP + Biotin <=> Diphosphate + Biotinyl-5'-AMP (R01074, EC 6.3.4.15). Catalysed by BirA family transcriptional regulator, biotin operon repressor / biotin---[acetyl-CoA-carboxylase] ligase: W903_0921.
Biotinyl-5'-AMP => Holo-[carboxylase]. Biotinyl-5'-AMP + Apo-[carboxylase] <=> AMP + Holo-[carboxylase] (R05145, EC 6.3.4.15). Catalysed by BirA family transcriptional regulator, biotin operon repressor / biotin---[acetyl-CoA-carboxylase] ligase: W903_0921.
